Folate biosynthesis in Neisseria meningitidis serogroup C (strain 8013)
Subsystem of Path2Models BMID000000142762, a genome-scale metabolic model of Neisseria meningitidis serogroup C (strain 8013). It holds 19 reactions and 9 genes.
The model assigns no subsystems; reactions are grouped by the KEGG pathway of their KEGG reaction, so a group may be only a fragment of its pathway. Arrows are two-way because the pipeline did not curate directions.

reaction | equation | compartment | EC | gene rule | PMID
dihydrofolate:NAD+ oxidoreductase | H(+) + NADH(2-) + folate <-> dihydrofolate(2-) + NAD(+) | intracellular | 1.5.1.3 | NMV_0342 | -
5,6,7,8-tetrahydrofolate:NAD+ oxidoreductase | H(+) + NADH(2-) + dihydrofolate(2-) <-> (6S)-5,6,7,8-tetrahydrofolate + NAD(+) | intracellular | 1.5.1.3 | NMV_0342 | -
5,6,7,8-tetrahydrofolate:NAD+ oxidoreductase | 2 H(+) + 2 NADH(2-) + folate <-> (6S)-5,6,7,8-tetrahydrofolate + 2 NAD(+) | intracellular | 1.5.1.3 | NMV_0342 | -
5,6,7,8-tetrahydrofolate:NADP+ oxidoreductase | H(+) + dihydrofolate(2-) + NADPH <-> NADP(+) + (6S)-5,6,7,8-tetrahydrofolate | intracellular | 1.5.1.3 | NMV_0342 | -
dihydrofolate:NADP+ oxidoreductase | H(+) + NADPH + folate <-> dihydrofolate(2-) + NADP(+) | intracellular | 1.5.1.3 | NMV_0342 | -
7,8-dihydropteroate:L-glutamate ligase (ADP-forming) | H(+) + dihydrofolate(2-) + ADP + phosphate <-> ATP + L-glutamate + 7,8-dihydropteroate | intracellular | 6.3.2.12, 6.3.2.17 | NMV_1706 | -
2-amino-4-hydroxy-6-hydroxymethyl-7,8-dihydropteridine-diphosphate:4-aminobenzoate 2-amino-4-hydroxydihydropteridine-6-methenyltransferase | 2-Amino-4-hydroxy-6-hydroxymethyl-7,8-dihydropteridine diphosphate + 4-aminobenzoate <-> diphosphate(3-) + 7,8-dihydropteroate | intracellular | 2.5.1.15 | NMV_0679 | -
2-amino-4-hydroxy-6-hydroxymethyl-7,8-dihydropteridine:4-aminobenzoate 2-amino-4-hydroxydihydropteridine-6-methenyltransferase | H2O + 7,8-dihydropteroate <-> 4-aminobenzoate + 2-amino-6-(hydroxymethyl)-7,8-dihydropteridin-4-ol | intracellular | 2.5.1.15 | NMV_0679 | -
ATP:2-amino-4-hydroxy-6-hydroxymethyl-7,8-dihydropteridine 6'-pyrophosphotransferase | H(+) + 2-Amino-4-hydroxy-6-hydroxymethyl-7,8-dihydropteridine diphosphate + AMP <-> ATP + 2-amino-6-(hydroxymethyl)-7,8-dihydropteridin-4-ol | intracellular | 2.7.6.3 | NMV_1650 | -
2-amino-4-hydroxy-6-(D-erythro-1,2,3-trihydroxypropyl)-7,8-dihydropteridine glycolaldehyde-lyase | 7,8-dihydroneopterin <-> glycolaldehyde + 2-amino-6-(hydroxymethyl)-7,8-dihydropteridin-4-ol | intracellular | 4.1.2.25 | NMV_1332 | -
4-amino-4-deoxychorismate pyruvate-lyase | H(+) + pyruvate + 4-aminobenzoate <-> 4-amino-4-deoxychorismate(1-) | intracellular | 4.1.3.38 | NMV_2167 | -
chorismate:L-glutamine aminotransferase | chorismate(2-) + L-glutamine zwitterion <-> 4-amino-4-deoxychorismate(1-) + L-glutamate | intracellular | 2.6.1.85 | NMV_2167 | -
Tetrahydrofolyl-[Glu](n):L-glutamate gamma-ligase (ADP-forming) | Tetrahydrofolyl-[Glu](n) + ATP + L-glutamate <-> Tetrahydrofolyl-[Glu](n) + ADP + phosphate | intracellular | 6.3.2.17 | NMV_1706 | -
Tetrahydrofolate:L-glutamate gamma-ligase (ADP-forming) | ATP + (6S)-5,6,7,8-tetrahydrofolate + L-glutamate <-> a tetrahydrofolate-glutamate + ADP + phosphate | intracellular | 6.3.2.17 | NMV_1706 | -
5,6,7,8-tetrahydrofolate:NADP+ oxidoreductase | 2 H(+) + 2 NADPH + folate <-> 2 NADP(+) + (6S)-5,6,7,8-tetrahydrofolate | intracellular | 1.5.1.3 | NMV_0342 | -
7-aminomethyl-7-carbaguanine:NADP+ oxidoreductase | 3 H(+) + 7-cyano-7-deazaguanine + 2 NADPH <-> 7-ammoniomethyl-7-deazaguanine + 2 NADP(+) | intracellular | 1.7.1.13 | NMV_0351 | -
7-carboxy-7-carbaguanine:ammonia ligase (ADP-forming) | H(+) + H2O + 7-cyano-7-deazaguanine + ADP + phosphate <-> NH4(+) + ATP + 7-carboxy-7-deazaguanine | intracellular | 6.3.4.20 | NMV_1903 | -
2-amino-4-hydroxy-6-(erythro-1,2,3-trihydroxypropyl) dihydropteridine triphosphate lyase | H(+) + triphosphate(4-) + 6-pyruvoyl-5,6,7,8-tetrahydropterin <-> H(+) + 7,8-dihydroneopterin 3'-triphosphate(4-) | intracellular | 4.2.3.12 | NMV_1901 | -
7,8-dihydroneopterin 3'-triphosphate acetaldehyde-lyase (6-carboxy-5,6,7,8-tetrahydropterin and triphosphate-forming) | H(+) + H2O + 7,8-dihydroneopterin 3'-triphosphate(4-) <-> 2 H(+) + 6-carboxy-5,6,7,8-tetrahydropterin + triphosphate(4-) + acetaldehyde | intracellular | 4.1.2.50 | NMV_1901 | -

Genes: NMV_0342, NMV_2167, NMV_1706, NMV_0679, NMV_1650, NMV_1332, NMV_1901, NMV_1903, NMV_0351